Urea cycle in Homo sapiens
Subsystem of DrugDeletion (sysbiolux/ISB705MetabolicNetworkModeling), a genome-scale metabolic model of Homo sapiens. It holds 14 reactions and 13 genes.

reaction | equation | compartment | EC | gene rule | PMID
Acetylornithine Deacetylase | H2O + N(2)-Acetyl-L-Ornithine -> Acetate + Ornithine | cytosol | 3.5.1.16 | ACY1 | 2006156
Aspartoacylase | H2O + N-Acetyl-L-Asparagine <-> Acetate + L-Asparagine | cytosol | 3.5.1.15 | ACY3 | 10837925, 8252036
Ornithine Decarboxylase | H+ + Ornithine -> CO2 + Putrescine | cytosol | 4.1.1.17 | ODC1 | 2317811
Spermidine Synthase | S-Adenosylmethioninamine + Putrescine -> H+ + 5-Methylthioadenosine + Spermidine | cytosol | 2.5.1.16 | SRM | 2069720, 8343131
RE1235C | Acetyl Coenzyme A + Spermidine <-> H+ + CoA + N(8)-Acetylspermidine | cytosol | - | - | -
Arginase, Mitochondrial | H2O + L-Arginine -> Urea + Ornithine | mitochondrion | 3.5.3.1 | ARG2 | 9144563
Ornithine Carbamoyltransferase, Irreversible | Ornithine + Carbamoyl Phosphate -> H+ + Orthophosphate + L-Citrulline | mitochondrion | 2.1.3.3 | OTC | 12538786, 6372096
Ornithine Transaminase Reversible, Mitochondrial | 2-Oxoglutarate + Ornithine <-> L-Glutamate + L-Glutamate 5-Semialdehyde | mitochondrion | 2.6.1.13 | OAT | 9514741
N-Acteylglutamate Synthase, Mitochondrial | L-Glutamate + Acetyl Coenzyme A -> H+ + CoA + N-Acetyl-L-Glutamate | mitochondrion | 2.3.1.1 | NAGS | 12459178
Glutamate 5-Kinase, Mitochondrial | L-Glutamate + ATP -> ADP + L-Glutamate 5-Phosphate | mitochondrion | 2.7.2.11 | ALDH18A1 | 10037775
Creatine Transport To/from Mitochondria via Diffusion | Creatine [cytosol] -> Creatine [mitochondrion] | several | - | - | 14977199, 3896131
ATP Creatine Kinase | ATP + Creatine -> H+ + ADP + Phosphocreatine | mitochondrion | 2.7.3.2 | CKMT1B or CKMT2 or CKMT1A | 1917943, 2914937
Arginase | H2O + L-Arginine -> Ornithine + Urea | cytosol | 3.5.3.1 | ARG1 or ARG2 | 1008818
L-Glutamate 5-Semialdehyde Dehydratase (Spontaneous) | L-Glutamate 5-Semialdehyde -> H2O + H+ + 1-Pyrroline-5-Carboxylate | cytosol | 2.4.1.38 | - | 10037775

Genes: NAGS, ACY1, ARG2, CKMT1B, CKMT2, CKMT1A, ALDH18A1, OTC, OAT, ACY3, ARG1, SRM, ODC1